AGORA 1.03 Trueperella pyogenes MS249: Cholesterol metabolism
Organism: Trueperella pyogenes MS249
3 reactions and 2 genes.

1. Dimethylallyltranstransferase, EC 2.5.1.1
   Dimethylallyl diphosphate + Isopentenyl diphosphate → Geranyl diphosphate + Diphosphate  (cytosol)
   Genes: unknown gene and g.215043.CDS.1611 and g.215043.CDS.1711 and unknown gene

2. Geranyltranstransferase, EC 2.5.1.10
   Geranyl diphosphate + Isopentenyl diphosphate → Farnesyl diphosphate + Diphosphate  (cytosol)
   Genes: g.215043.CDS.1611 and unknown gene and g.215043.CDS.1711 and unknown gene

3. Farnesyltranstransferase, EC 2.5.1.29
   Farnesyl diphosphate + Isopentenyl diphosphate → 2-trans,6-trans,10-trans-geranylgeranyl diphosphate(3-) + Diphosphate  (cytosol)
   Genes: g.215043.CDS.1711